One subsystem of GCF_020709465.1 (pascalaldo/bigg_models_data), a genome-scale metabolic model of an organism or community that the file does not name: 16 reactions and 11 genes.
The model file names no subsystems; reactions are grouped by the subsystem or pathway that their identifiers have in BiGG, VMH, KEGG or MetaCyc, so a group may be only a fragment of its pathway.

1. N-acetylglucosamine kinase, EC 2.7.1.59
   N-Acetyl-D-glucosamine + ATP -> N-Acetyl-D-glucosamine 6-phosphate + ADP + H+  (cytosol)
   Genes: CLOINNGCF_020709465_04650

2. D-alanine-D-alanine dipeptidase, EC 3.4.13.22
   D-Alanyl-D-alanine + H2O -> 2 D-Alanine  (cytosol)
   Genes: CLOINNGCF_020709465_01370

3. L-alanyl-gamma-L-glutamate peptidase, EC 3.4.13.18
   L-alanine-L-glutamate + H2O -> L-Alanine + L-Glutamate  (cytosol)
   Genes: CLOINNGCF_020709465_01355

4. Murein D,D-endopeptidase (murein5px4p) (periplasm)
   H2O + Two disacharide linked murein units, pentapeptide crosslinked tetrapeptide (A2pm->D-ala) (middle of chain) -> Two linked disacharide pentapeptide and tetrapeptide murein units (uncrosslinked, middle of chain)  (periplasm)
   Genes: CLOINNGCF_020709465_05015 or CLOINNGCF_020709465_19560

5. Murein D,D-endopeptidase (murein4px4px4p) (periplasm)
   H2O + Three disacharide linked murein units (tetrapeptide crosslinked tetrapeptide (A2pm->D-ala) & tetrapeptide corsslinked tetrapeptide (A2pm->D-ala)) (middle of chain) -> Three disacharide linked murein units (tetrapeptide crosslinked tetrapeptide (A2pm->D-ala), one uncrosslinked tetrapaptide) (middle of chain)  (periplasm)
   Genes: CLOINNGCF_020709465_05015 or CLOINNGCF_020709465_19560

6. Murein lytic transglycosylase (murein4px4p4p) (periplasm)
   Three disacharide linked murein units (tetrapeptide crosslinked tetrapeptide (A2pm->D-ala), one uncrosslinked tetrapaptide) (middle of chain) -> N-Acetyl-D-glucosamine(anhydrous)N-Acetylmuramyl-tetrapeptide + Two disacharide linked murein units, tetrapeptide corsslinked tetrapeptide (A2pm->D-ala) (middle of chain)  (periplasm)

7. N-Acetyl-D-glucosamine(anhydrous)N-Acetylmuramyl-tetrapeptide amidase (periplasm)
   N-Acetyl-D-glucosamine(anhydrous)N-Acetylmuramyl-tetrapeptide + H2O -> L-alanine-D-glutamate-meso-2,6-diaminoheptanedioate-D-alanine + N-Acetyl-D-glucosamine(anhydrous)N-Acetylmuramic acid  (periplasm)
   Genes: CLOINNGCF_020709465_21395

8. Tetrapeptide (LalaDgluMdapDala) transport via ABC system (periplasm)
   L-alanine-D-glutamate-meso-2,6-diaminoheptanedioate-D-alanine [periplasm] + ATP [cytosol] + H2O [cytosol] -> L-alanine-D-glutamate-meso-2,6-diaminoheptanedioate-D-alanine [cytosol] + ADP [cytosol] + H+ [cytosol] + Phosphate [cytosol]
   Genes: CLOINNGCF_020709465_04830 or (CLOINNGCF_020709465_04410 and CLOINNGCF_020709465_04415 and CLOINNGCF_020709465_04425) or (CLOINNGCF_020709465_04410 and CLOINNGCF_020709465_04415 and CLOINNGCF_020709465_04425 and CLOINNGCF_020709465_13885)

9. Tetrapeptide L,D-carboxypeptidase
   L-alanine-D-glutamate-meso-2,6-diaminoheptanedioate-D-alanine + H2O -> L-alanine-D-glutamate-meso-2,6-diaminoheptanedioate + D-Alanine  (cytosol)

10. UDP-N-acetylmuramate:L-alanyl-gamma-D-glutamyl-meso-diaminopimelate ligase
   L-alanine-D-glutamate-meso-2,6-diaminoheptanedioate + ATP + UDP-N-acetylmuramate -> ADP + H+ + Phosphate + UDP-N-acetylmuramoyl-L-alanyl-D-gamma-glutamyl-meso-2,6-diaminopimelate  (cytosol)

11. Murein D,D-endopeptidase (murein4px4p) (periplasm)
   H2O + Two disacharide linked murein units, tetrapeptide corsslinked tetrapeptide (A2pm->D-ala) (middle of chain) -> Two linked disacharide tetrapeptide murein units (uncrosslinked, middle of chain)  (periplasm)
   Genes: CLOINNGCF_020709465_05015 or CLOINNGCF_020709465_19560

12. Murein lytic transglycosylase (murein4p4p) (periplasm)
   Two linked disacharide tetrapeptide murein units (uncrosslinked, middle of chain) -> 2 N-Acetyl-D-glucosamine(anhydrous)N-Acetylmuramyl-tetrapeptide  (periplasm)

13. Murein L,D-endopeptidase (murein5px3p) (periplasm)
   H2O + Two disacharide linked murein units, pentapeptide corsslinked tripeptide (A2pm->A2pm) (middle of chain) -> Two linked disacharide pentapeptide and tripeptide murein units (uncrosslinked, middle of chain)  (periplasm)

14. Murein lytic transglycosylase (murein4p3p) (periplasm)
   Two linked disacharide tetrapeptide and tripeptide murein units (uncrosslinked, middle of chain) -> N-Acetyl-D-glucosamine(anhydrous)N-Acetylmuramyl-tripeptide + N-Acetyl-D-glucosamine(anhydrous)N-Acetylmuramyl-tetrapeptide  (periplasm)

15. N-Acetyl-D-glucosamine(anhydrous)N-Acetylmuramyl-tripeptide amidase (periplasm)
   N-Acetyl-D-glucosamine(anhydrous)N-Acetylmuramyl-tripeptide + H2O -> L-alanine-D-glutamate-meso-2,6-diaminoheptanedioate + N-Acetyl-D-glucosamine(anhydrous)N-Acetylmuramic acid  (periplasm)
   Genes: CLOINNGCF_020709465_21395

16. Tripeptide (LalaDgluMdap) transport via ABC system (periplasm)
   L-alanine-D-glutamate-meso-2,6-diaminoheptanedioate [periplasm] + ATP [cytosol] + H2O [cytosol] -> L-alanine-D-glutamate-meso-2,6-diaminoheptanedioate [cytosol] + ADP [cytosol] + H+ [cytosol] + Phosphate [cytosol]
   Genes: CLOINNGCF_020709465_04830 or (CLOINNGCF_020709465_04410 and CLOINNGCF_020709465_04415 and CLOINNGCF_020709465_04425) or (CLOINNGCF_020709465_04410 and CLOINNGCF_020709465_04415 and CLOINNGCF_020709465_04425 and CLOINNGCF_020709465_13885)

Genes: CLOINNGCF_020709465_04830, CLOINNGCF_020709465_04410, CLOINNGCF_020709465_04415, CLOINNGCF_020709465_04425, CLOINNGCF_020709465_13885, CLOINNGCF_020709465_04650, CLOINNGCF_020709465_21395, CLOINNGCF_020709465_01370, CLOINNGCF_020709465_01355, CLOINNGCF_020709465_05015, CLOINNGCF_020709465_19560

Subsystem: Murein Recycling